Nucleotide interconversion in Streptococcus pneumoniae 2009
Subsystem of AGORA2 Streptococcus pneumoniae 2009, a genome-scale metabolic model of Streptococcus pneumoniae 2009, version 2.01. It holds 51 reactions and 23 genes.

1. Adenylate Kinase, EC 2.7.4.3
   AMP + ATP <-> 2 ADP  (cytosol)
   Genes: 1239791.3.618_17.peg

2. adenylate kinase (Inorganic triphosphate), EC 2.7.4.3
   AMP + triphosphate(5-) <-> ADP + Diphosphate  (cytosol)
   Genes: D058_RS16070

3. Adentylate Kinase (GTP), EC 2.7.4.10, 2.7.4.4
   AMP + GTP <-> ADP + GDP  (cytosol)
   Genes: 1239791.3.618_17.peg

4. Adenylate Cyclase, EC 4.6.1.1
   ATP -> 3,5-cyclic AMP(1-) + Diphosphate  (cytosol)
   Genes: D058_RS22360 or D058_RS22360

5. 3, 5-Bisphosphate Nucleotidase, EC 3.1.3.7, 3.1.3.97
   Water + adenosine 3,5-bismonophosphate(4-) -> AMP + hydrogenphosphate  (cytosol)

6. ATPcytidine 5-Phosphotransferase, EC 2.7.1.213, 2.7.1.48
   ATP + Cytidine -> ADP + CMP + proton  (cytosol)
   Genes: D058_RS14230

7. cytidine kinase (GTP), EC 2.7.1.213, 2.7.1.48
   Cytidine + GTP -> CMP + GDP + proton  (cytosol)
   Genes: D058_RS14230

8. Cytidylate Kinase (CMP), EC 2.7.4.14, 2.7.4.25
   ATP + CMP <-> ADP + CDP  (cytosol)
   Genes: D058_RS23070

9. adenylate kinase (CTP)
   AMP + CTP <-> ADP + CDP  (cytosol)
   Genes: 1239791.3.618_17.peg

10. Nucleoside-Diphosphate Kinase (ATP:CDP), EC 2.7.4.6
   ATP + CDP <-> ADP + CTP  (cytosol)
   Genes: D058_RS15105

11. ribonucleoside-triphosphate reductase (CTP), EC 1.17.4.2
   CTP + Reduced thioredoxin -> dCTP + Water + Oxidized thioredoxin  (cytosol)
   Genes: D058_RS16205

12. adenylate kinase (dCTP)
   AMP + dCTP <-> ADP + dCDP  (cytosol)
   Genes: 1239791.3.618_17.peg

13. Cytidylate Kinase (dCMP), EC 2.7.4.13, 2.7.4.14, 2.7.4.25
   ATP + dCMP <-> ADP + dCDP  (cytosol)
   Genes: D058_RS23070

14. Nucleoside-Diphosphate Kinase (ATP:dCDP), EC 2.7.4.6
   ATP + dCDP <-> ADP + dCTP  (cytosol)
   Genes: D058_RS15105

15. Ribonucleoside-Diphosphate Reductase (CDP), EC 1.17.4.1
   CDP + Reduced thioredoxin -> dCDP + Water + Oxidized thioredoxin  (cytosol)
   Genes: D058_RS21575 and D058_RS21580 and D058_RS16360

16. Deoxyguanylate Kinase (dGMP:ATP), EC 2.7.4.12, 2.7.4.13, 2.7.4.8
   ATP + dGMP <-> ADP + dGDP  (cytosol)
   Genes: D058_RS20345

17. adenylate kinase (dGTP)
   AMP + dGTP <-> ADP + dGDP  (cytosol)
   Genes: 1239791.3.618_17.peg

18. Nucleoside-Diphosphate Kinase (ATP:dGDP), EC 2.7.4.6
   ATP + dGDP <-> ADP + dGTP  (cytosol)
   Genes: D058_RS15105

19. Deoxyuridine Kinase (ATP:Deoxyuridine), EC 2.7.1.145, 2.7.1.21
   ATP + Deoxyuridine -> ADP + dUMP + proton  (cytosol)
   Genes: D058_RS15605

20. Thymidylate Synthase, EC 2.1.1.45
   dUMP + 5,10-Methylenetetrahydrofolate -> 7,8-Dihydrofolate + dTMP  (cytosol)
   Genes: 1239791.3.309_20.peg

21. DTMP Kinase, EC 2.7.4.12, 2.7.4.13, 2.7.4.9
   ATP + dTMP -> ADP + dTDP  (cytosol)

22. adenylate kinase (dTTP)
   AMP + dTTP <-> ADP + dTDP  (cytosol)
   Genes: 1239791.3.618_17.peg

23. Nucleoside-Diphosphate Kinase (ATP:dTDP), EC 2.7.4.6
   ATP + dTDP <-> ADP + dTTP  (cytosol)
   Genes: D058_RS15105

24. Deoxyuridine Phosphorylase, EC 2.4.2.1, 2.4.2.2, 2.4.2.3, 2.4.2.4
   Deoxyuridine + hydrogenphosphate <-> 2-Deoxy-D-ribose 1-phosphate + uracil  (cytosol)
   Genes: (D058_RS20655 or D058_RS20635) or D058_RS20605

25. Nucleoside-Diphosphate Kinase (ATP:GDP), EC 2.7.4.6
   ATP + GDP <-> ADP + GTP  (cytosol)
   Genes: D058_RS15105

26. Nucleoside-Diphosphate Kinase (ATP:UDP), EC 2.7.4.6
   ATP + UDP <-> ADP + UTP  (cytosol)
   Genes: 1239791.3.409_16.peg

27. UTPcytidine 5-phosphotransferase, EC 2.7.1.48
   Cytidine + UTP -> CMP + proton + UDP  (cytosol)
   Genes: D058_RS14230

28. ribonucleoside-triphosphate reductase (UTP), EC 1.17.4.2
   Reduced thioredoxin + UTP -> dUTP + Water + Oxidized thioredoxin  (cytosol)
   Genes: D058_RS16205

29. adenylate kinase (dUTP)
   AMP + dUTP <-> ADP + dUDP  (cytosol)
   Genes: 1239791.3.618_17.peg

30. Nucleoside-Diphosphate Kinase (ATP:dUDP), EC 2.7.4.6
   ATP + dUDP <-> ADP + dUTP  (cytosol)
   Genes: D058_RS15105

31. Uridine triphosphate:AMP phosphotransferase, EC 2.7.4.10
   AMP + UTP <-> ADP + UDP  (cytosol)
   Genes: 1239791.3.618_17.peg

32. Purine-Nucleoside Phosphorylase (Adenosine), EC 2.4.2.1
   Adenosine + hydrogenphosphate <-> Adenine + alpha-D-Ribose 1-phosphate  (cytosol)
   Genes: D058_RS20655 or D058_RS20635

33. Purine-Nucleoside Phosphorylase (Xanthosine), EC 2.4.2.-, 2.4.2.1
   hydrogenphosphate + xanthosine <-> alpha-D-Ribose 1-phosphate + Xanthine  (cytosol)
   Genes: D058_RS20635 or D058_RS20655

34. Ribonucleoside-Diphosphate Reductase (ADP), EC 1.17.4.1
   ADP + Reduced thioredoxin -> dADP + Water + Oxidized thioredoxin  (cytosol)
   Genes: D058_RS16360 and D058_RS21580 and D058_RS21575

35. adenylate kinase (dATP)
   AMP + dATP <-> ADP + dADP  (cytosol)
   Genes: 1239791.3.618_17.peg

36. guanylate kinase (GMPdATP), EC 2.7.4.8
   dATP + GMP <-> dADP + GDP  (cytosol)
   Genes: D058_RS20345

37. Nucleoside-Diphosphate Kinase (ATP:dADP), EC 2.7.4.6
   ATP + dADP <-> ADP + dATP  (cytosol)
   Genes: D058_RS15105

38. ATP:AMP Phosphotransferase Ec:2.7.4.11
   ATP + dAMP(2-) <-> ADP + dADP  (cytosol)
   Genes: D058_RS16070

39. Ribonucleoside-Diphosphate Reductase (GDP), EC 1.17.4.1
   GDP + Reduced thioredoxin -> dGDP + Water + Oxidized thioredoxin  (cytosol)
   Genes: D058_RS21580 and D058_RS21575 and D058_RS16360

40. Ribonucleoside-Diphosphate Reductase (UDP), EC 1.17.4.1
   Reduced thioredoxin + UDP -> dUDP + Water + Oxidized thioredoxin  (cytosol)
   Genes: D058_RS16360 and D058_RS21580 and D058_RS21575

41. ribonucleoside-triphosphate reductase (ATP), EC 1.17.4.2
   ATP + Reduced thioredoxin -> dATP + Water + Oxidized thioredoxin  (cytosol)
   Genes: D058_RS16205

42. ribonucleoside-triphosphate reductase (GTP), EC 1.17.4.2
   GTP + Reduced thioredoxin -> dGTP + Water + Oxidized thioredoxin  (cytosol)
   Genes: D058_RS16205

43. Thymidine Kinase (ATP:Thymidine), EC 2.7.1.145, 2.7.1.21
   ATP + Thymidine -> ADP + dTMP + proton  (cytosol)
   Genes: D058_RS15605

44. UMP Kinase, EC 2.7.4.14, 2.7.4.22, 2.7.4.4
   ATP + UMP <-> ADP + UDP  (cytosol)

45. Adenylosuccinate Synthase, EC 6.3.4.4
   L-aspartate + GTP + IMP -> N6-(1,2-Dicarboxyethyl)-AMP + GDP + 2 proton + hydrogenphosphate  (cytosol)
   Genes: 1239791.3.2140.peg

46. ITPcytidine 5-phosphotransferase, EC 2.7.4.14
   Cytidine + ITP(3-) -> CMP + proton + IDP(3-)  (cytosol)
   Genes: D058_RS23070

47. Nucleoside-Diphosphate Kinase (ATP:IDP), EC 2.7.4.6
   ATP + IDP(3-) <-> ADP + ITP(3-)  (cytosol)
   Genes: D058_RS15105

48. Guanylate Kinase (GMP:ATP), EC 2.7.4.8
   ATP + GMP <-> ADP + GDP  (cytosol)
   Genes: D058_RS20345

49. GMP Reductase, EC 1.7.1.7
   GMP + 2 proton + Nicotinamide adenine dinucleotide phosphate - reduced -> IMP + Nicotinamide adenine dinucleotide phosphate + Ammonium  (cytosol)
   Genes: 1239791.3.252.peg or 1239791.3.253.peg

50. IMP Dehydrogenase, EC 1.1.1.205
   Water + IMP + Nicotinamide adenine dinucleotide -> proton + Nicotinamide adenine dinucleotide - reduced + Xanthosine 5-phosphate  (cytosol)
   Genes: 1239791.3.1593_21.peg

51. GMP Synthase, EC 6.3.5.2
   ATP + L-glutamine + Water + Xanthosine 5-phosphate -> AMP + L-glutamate + GMP + 2 proton + Diphosphate  (cytosol)
   Genes: 1239791.3.565_17.peg or 1239791.3.566_17.peg

Genes: 1239791.3.618_17.peg, D058_RS16070, D058_RS22360, 1239791.3.2140.peg, D058_RS14230, D058_RS23070, D058_RS20345, D058_RS15605, D058_RS20655, D058_RS20635, D058_RS20605, 1239791.3.252.peg, 1239791.3.253.peg, 1239791.3.565_17.peg, 1239791.3.566_17.peg, 1239791.3.1593_21.peg, D058_RS15105, 1239791.3.409_16.peg, D058_RS16360, D058_RS21580, D058_RS21575, D058_RS16205, 1239791.3.309_20.peg